# Penicillin and cephalosporin biosynthesis - Burkholderia sp. FERM BP-3421
KEGG pathway burf00311
Organism: Burkholderia sp. FERM BP-3421 (Prokaryotes > Bacteria > Betaproteobacteria > Burkholderia)
The steps and any description are KEGG's general ones. This genome's genes are matched to them by orthology.
Only part of this genome's gene assignments is listed here.
Class: Metabolism > Biosynthesis of other secondary metabolites

[Reactions]
- Cephalosporin C => (7R)-7-(5-Carboxy-5-oxopentanoyl)aminocephalosporinate. Cephalosporin C + H2O + Oxygen <=> (7R)-7-(5-Carboxy-5-oxopentanoyl)aminocephalosporinate + Ammonia + Hydrogen peroxide (R07400, EC 1.4.3.3). Catalysed by D-amino-acid oxidase: Bsp3421_000011.
